Cardiolipin Biosynthesis CL(18:2(9Z,12Z)/16:1(9Z)/18:2(9Z,12Z)/18:1(11Z)) (SMP0071187, PW072203)

Organism: Mus musculus
Category: Metabolite Pathway / Metabolic
Propagated by homology from SMP0029291

Description
Cardiolipin (CL) is an important component of the inner mitochondrial membrane where it constitutes about 20% of the total lipid composition. It is essential for the optimal function of numerous enzymes that are involved in mitochondrial energy metabolism (Wikipedia). Cardiolipin biosynthesis occurs mainly in the mitochondria, but there also exists an alternative synthesis route for CDP-diacylglycerol that takes place in the endoplasmic reticulum. This second route may supplement this pathway. All membrane-localized enzymes are coloured dark green in the image. First, dihydroxyacetone phosphate (or glycerone phosphate) from glycolysis is used by the cytosolic enzyme glycerol-3-phosphate dehydrogenase [NAD(+)] to synthesize sn-glycerol 3-phosphate. Second, the mitochondrial outer membrane enzyme glycerol-3-phosphate acyltransferase esterifies an acyl-group to the sn-1 position of sn-glycerol 3-phosphate to form 1-acyl-sn-glycerol 3-phosphate (lysophosphatidic acid or LPA). Third, the enzyme 1-acyl-sn-glycerol-3-phosphate acyltransferase converts LPA into phosphatidic acid (PA or 1,2-diacyl-sn-glycerol 3-phosphate) by esterifying an acyl-group to the sn-2 position of the glycerol backbone. PA is then transferred to the inner mitochondrial membrane to continue cardiolipin synthesis. Fourth, magnesium-dependent phosphatidate cytidylyltransferase catalyzes the conversion of PA into CDP-diacylglycerol. Fifth, CDP-diacylglycerol--glycerol-3-phosphate 3-phosphatidyltransferase synthesizes phosphatidylglycerophosphate (PGP). Sixth, phosphatidylglycerophosphatase and protein-tyrosine phosphatase dephosphorylates PGP to form phosphatidylglycerol (PG). Last, cardiolipin synthase catalyzes the synthesis of cardiolipin by transferring a phosphatidyl group from a second CDP-diacylglycerol to PG. It requires a divalent metal cation cofactor.

Proteins
Glycerol-3-phosphate acyltransferase 1, mitochondrial (Gpam, Q61586); Phosphatidylglycerophosphatase and protein-tyrosine phosphatase 1 (Ptpmt1, Q66GT5); CDP-diacylglycerol--glycerol-3-phosphate 3-phosphatidyltransferase, mitochondrial (Pgs1, Q8BHF7); Phosphatidate cytidylyltransferase 2 (Cds2, Q99L43); 1-acyl-sn-glycerol-3-phosphate acyltransferase epsilon (Agpat5, Q9D1E8); Cardiolipin synthase (CMP-forming) (Crls1, Q80ZM8); Glycerol-3-phosphate dehydrogenase [NAD(+)], cytoplasmic (Gpd1, P13707)

Metabolites
CDP-DG(18:2(9Z,12Z)/16:1(9Z)); CDP-DG(18:2(9Z,12Z)/18:1(11Z)); CL(18:2(9Z,12Z)/16:1(9Z)/18:2(9Z,12Z)/18:1(11Z)); Coenzyme A; Cytidine monophosphate; Cytidine triphosphate; Dihydroxyacetone phosphate; Glycerol 3-phosphate; Hydrogen Ion; LPA(18:2(9Z,12Z)/0:0); Linoleoyl-CoA; NAD; NADH; PA(18:2(9Z,12Z)/16:1(9Z)); PG(18:2(9Z,12Z)/16:1(9Z)); PGP(18:2(9Z,12Z)/16:1(9Z)); Palmitoleyl-CoA; Phosphate; Pyrophosphate; Water

Reactions and transport
1. NADH + Dihydroxyacetone phosphate + Hydrogen Ion => NAD + Glycerol 3-phosphate; catalyst: Glycerol-3-phosphate dehydrogenase [NAD(+)], cytoplasmic (Gpd1)
2. Linoleoyl-CoA + Glycerol 3-phosphate => Coenzyme A + LPA(18:2(9Z,12Z)/0:0); catalyst: Glycerol-3-phosphate acyltransferase 1, mitochondrial (Gpam)
3. LPA(18:2(9Z,12Z)/0:0) + Palmitoleyl-CoA => Coenzyme A + PA(18:2(9Z,12Z)/16:1(9Z)); catalyst: 1-acyl-sn-glycerol-3-phosphate acyltransferase epsilon (Agpat5)
4. Transport: PA(18:2(9Z,12Z)/16:1(9Z)) [Mitochondrial Outer Membrane] => PA(18:2(9Z,12Z)/16:1(9Z)) [Mitochondrial Inner Membrane]
5. Cytidine triphosphate + PA(18:2(9Z,12Z)/16:1(9Z)) => CDP-DG(18:2(9Z,12Z)/16:1(9Z)) + Pyrophosphate; catalyst: Phosphatidate cytidylyltransferase 2 (Cds2); EC 2.7.7.41
6. CDP-DG(18:2(9Z,12Z)/16:1(9Z)) + Glycerol 3-phosphate => Cytidine monophosphate + PGP(18:2(9Z,12Z)/16:1(9Z)); catalyst: CDP-diacylglycerol--glycerol-3-phosphate 3-phosphatidyltransferase, mitochondrial (Pgs1); EC 2.7.8.5
7. Water + PGP(18:2(9Z,12Z)/16:1(9Z)) => PG(18:2(9Z,12Z)/16:1(9Z)) + Phosphate; catalyst: Phosphatidylglycerophosphatase and protein-tyrosine phosphatase 1 (Ptpmt1)
8. CDP-DG(18:2(9Z,12Z)/18:1(11Z)) + PG(18:2(9Z,12Z)/16:1(9Z)) => Cytidine monophosphate + CL(18:2(9Z,12Z)/16:1(9Z)/18:2(9Z,12Z)/18:1(11Z)); catalyst: Cardiolipin synthase (CMP-forming) (Crls1)

Linked pathways
Glycolysis via Dihydroxyacetone phosphate

References
PMID 22409430